Cardiolipin Biosynthesis CL(i-13:0/14:0/16:0/18:2(9Z,11Z)) (PW233064)

Organism: Homo sapiens
Category: Metabolic

Summary:
Cardiolipin (CL) is an important component of the inner mitochondrial membrane where it constitutes about 20% of the total lipid composition. It is essential for the optimal function of numerous enzymes that are involved in mitochondrial energy metabolism (Wikipedia). Cardiolipin biosynthesis occurs mainly in the mitochondria, but there also exists an alternative synthesis route for CDP-diacylglycerol that takes place in the endoplasmic reticulum. This second route may supplement this pathway. All membrane-localized enzymes are coloured dark green in the image. First, dihydroxyacetone phosphate (or glycerone phosphate) from glycolysis is used by the cytosolic enzyme glycerol-3-phosphate dehydrogenase [NAD(+)] to synthesize sn-glycerol 3-phosphate. Second, the mitochondrial outer membrane enzyme glycerol-3-phosphate acyltransferase esterifies an acyl-group to the sn-1 position of sn-glycerol 3-phosphate to form 1-acyl-sn-glycerol 3-phosphate (lysophosphatidic acid or LPA). Third, the enzyme 1-acyl-sn-glycerol-3-phosphate acyltransferase converts LPA into phosphatidic acid (PA or 1,2-diacyl-sn-glycerol 3-phosphate) by esterifying an acyl-group to the sn-2 position of the glycerol backbone. PA is then transferred to the inner mitochondrial membrane to continue cardiolipin synthesis. Fourth, magnesium-dependent phosphatidate cytidylyltransferase catalyzes the conversion of PA into CDP-diacylglycerol. Fifth, CDP-diacylglycerol--glycerol-3-phosphate 3-phosphatidyltransferase synthesizes phosphatidylglycerophosphate (PGP). Sixth, phosphatidylglycerophosphatase and protein-tyrosine phosphatase dephosphorylates PGP to form phosphatidylglycerol (PG). Last, cardiolipin synthase catalyzes the synthesis of cardiolipin by transferring a phosphatidyl group from a second CDP-diacylglycerol to PG. It requires a divalent metal cation cofactor.

Reactions among these elements:
1. Dihydroxyacetone phosphate + NADH => Glycerol 3-phosphate + NAD; catalyst: Glycerol-3-phosphate dehydrogenase [NAD(+)], cytoplasmic (GPD1)
2. Isotridecanoyl-CoA + Glycerol 3-phosphate => Coenzyme A + LysoPA(i-13:0/0:0); catalyst: Glycerol-3-phosphate acyltransferase (GPAM)

Proteins:
Glycerol-3-phosphate dehydrogenase [NAD(+)], cytoplasmic (GPD1, P21695); 1-Acyl-sn-glycerol-3-phosphate acyltransferase epsilon (AGPAT5, Q9NUQ2); Phosphatidate cytidylyltransferase 2 (CDS2, O95674); CDP-diacylglycerol--glycerol-3-phosphate 3-phosphatidyltransferase, mitochondrial (PGS1, Q32NB8); Phosphatidylglycerophosphatase and protein-tyrosine phosphatase 1 (PTPMT1, Q8WUK0); Cardiolipin synthase (CRLS1, Q9UJA2); Glycerol-3-phosphate acyltransferase

Genes in the diagram:
GPAM

Metabolites:
Coenzyme A; Cytidine monophosphate; Cytidine triphosphate; Dihydroxyacetone phosphate; Glycerol 3-phosphate; Hydrogen Ion; Isotridecanoyl-CoA; LysoPA(i-13:0/0:0); NAD; NADH; PG(16:0/16:0); Phosphate; Pyrophosphate; Tetradecanoyl-CoA ; Water

References:
PMID 16678169, PMID 21173190, PMID 22409430, PMID 16460752